28449.59 (emmamglass/Bacterial_Pathogens_GENRE_Database): Vitamin B6 metabolism
Organism: Neisseria subflava
11 reactions and 8 genes.
The model file names no subsystems; reactions are grouped by the subsystem or pathway that their identifiers have in BiGG, VMH, KEGG or MetaCyc, so a group may be only a fragment of its pathway.
Identifiers like mass:CR152_11255 are KEGG genes, often of other species, which seem to stand in for this genome's matching genes.

1. 1.4.3.5 (Plastidal) (rxn31960_c)
   Pyridoxamine phosphate + H2O + O2 → NH3 + Pyridoxal phosphate + H2O2  (cytosol)
   Genes: mass:CR152_11255 or nfv:FAH67_03680

2. R07456 (rxn15678_c)
   Pyridoxal phosphate + L-Glutamate → L-Glutamine + Glyceraldehyde3-phosphate + D-Ribulose5-phosphate  (cytosol)
   Genes: caqu:CAQU_07105

3. Pyridoxine:oxygen oxidoreductase (deaminating) (rxn01252_c), EC 1.1.3.12, 1.4.3.5
   Pyridoxol + O2 → Pyridoxal + H2O2  (cytosol)
   Genes: mass:CR152_11255 or nfv:FAH67_03680

4. Pyridoxamine:oxygen oxidoreductase (deaminating) (rxn01251_c), EC 1.4.3.5
   PM + H2O + O2 → NH3 + H2O2 + Pyridoxal  (cytosol)
   Genes: mass:CR152_11255 or nfv:FAH67_03680

5. O-Phospho-4-hydroxy-L-threonine phospho-lyase (adding water) (rxn03446_c), EC 4.2.3.1
   4-(Phosphonooxy)-threonine + H2O → 4-Hydroxy-L-threonine + Phosphate  (cytosol)
   Genes: nsf:FAH66_03100

6. NAD-dependent threonine 4-phosphate dehydrogenase (rxn03951_c), EC 1.1.1.262
   NAD + 4-(Phosphonooxy)-threonine ⇌ 2-Amino-3-oxo-4-phosphonooxybutyrate + NADH + H+  (cytosol)
   Genes: nsf:FAH66_09915

7. rxn05116 (rxn05116_c)
   H+ + 2-Amino-3-oxo-4-phosphonooxybutyrate → 3-Amino-2-oxopropyl phosphate + CO2  (cytosol)
   Genes: nsf:FAH66_09915

8. pyridoxine 5'-phosphate synthase (rxn04070_c), EC 2.6.99.2
   3-Amino-2-oxopropyl phosphate + 1-deoxy-D-xylulose5-phosphate → 2 H2O + Phosphate + H+ + Pyridoxine phosphate  (cytosol)
   Genes: ctt:CtCNB1_0984 or nsf:FAH66_03950

9. 1.4.3.5 (Plastidal) (rxn38693_c)
   Pyridoxine phosphate + O2 → Pyridoxal phosphate + H2O2  (cytosol)
   Genes: mass:CR152_11255 or nfv:FAH67_03680

10. Atp:Pyridoxine 5'-Phosphotransferase (rxn01396_c), EC 2.7.1.-, 2.7.1.35
   ATP + Pyridoxol ⇌ ADP + H+ + Pyridoxine phosphate  (cytosol)

11. O-Phospho-4-hydroxy-L-threonine:2-oxoglutarate aminotransferase (rxn03445_c), EC 2.6.1.52
   4-(Phosphonooxy)-threonine + 2-Oxoglutarate ⇌ 2-Oxo-3-hydroxy-4-phosphobutanoate + L-Glutamate  (cytosol)
   Genes: nsf:FAH66_01435